iEC042_1314 (pascalaldo/bigg_models_data): Cofactor and Prosthetic Group Biosynthesis (part 2 of 2)
Organism: an organism or community that the file does not name
227 reactions and 179 genes.

- Uroporphyrinogen III + 4 H+ => 4 CO2 + Coproporphyrinogen III in the cytosol. uroporphyrinogen decarboxylase (uroporphyrinogen III) (EC 4.1.1.37), encoded by EC042_4364.
- O2 + Coproporphyrinogen III + 2 H+ => 2 CO2 + Protoporphyrinogen IX + 2 H2O in the cytosol. coproporphyrinogen oxidase (O2 required) (EC 1.3.3.3), encoded by EC042_2644.
- Protoporphyrinogen IX + 1.5 O2 => 3 H2O + Protoporphyrin in the cytosol. protoporphyrinogen oxidase (aerobic) (EC 1.3.3.4), encoded by EC042_4228.
- 3 Fumarate + Protoporphyrinogen IX => 3 Succinate + Protoporphyrin in the cytosol. protoporphyrinogen oxidase (anaerobic) (EC 1.3.3.4), encoded by EC042_4228.
- 2 S-Adenosyl-L-methionine + Coproporphyrinogen III => 2 5'-Deoxyadenosine + 2 L-Methionine + 2 CO2 + Protoporphyrinogen IX in the cytosol. Oxygen Independent coproporphyrinogen-III oxidase (EC 1.3.98.3, 1.3.99.22), encoded by EC042_4240.
- 2-Oxo-3-hydroxy-4-phosphobutanoate + L-Glutamate <=> O-Phospho-4-hydroxy-L-threonine + 2-Oxoglutarate in the cytosol. O-Phospho-4-hydroxy-L-threonine:2-oxoglutarate aminotransferase (EC 2.6.1.52), encoded by EC042_0997.
- Isochorismate + 2-Oxoglutarate + H+ => 2-succinyl-5-enolpyruvyl-6-hydroxy-3-cyclohexene-1-carboxylate + CO2 in the cytosol. 2-succinyl-5-enolpyruvyl-6-hydroxy-3-cyclohexene-1-carboxylate synthase (EC 2.2.1.9), encoded by EC042_2508.
- 2-succinyl-5-enolpyruvyl-6-hydroxy-3-cyclohexene-1-carboxylate => 2-Succinyl-6-hydroxy-2,4-cyclohexadiene-1-carboxylate + Pyruvate in the cytosol. 2-succinyl-6-hydroxy-2,4-cyclohexadiene 1-carboxylate synthase (EC 4.2.99.20), encoded by EC042_2507.
- H2O + O-Phospho-4-hydroxy-L-threonine => Phosphate + 4-Hydroxy-L-threonine in the cytosol. 4-Hydroxy-L-threonine synthase (EC 4.2.3, 4.2.3.1), encoded by EC042_0003.
- 4-Hydroxy-L-threonine + ATP => O-Phospho-4-hydroxy-L-threonine + ADP + H+ in the cytosol. 4-Hydroxy-L-threonine kinase (EC 2.7.1), encoded by EC042_0002.
- NAD+ + 5-amino-1-(5-phospho-D-ribosyl)imidazole + H2O => 3 H+ + 4-Amino-2-methyl-5-phosphomethylpyrimidine + 2 Formate + NADH in the cytosol. 4-amino-2-methyl-5-phosphomethylpyrimidine synthetase, encoded by EC042_4361.
- 4-Amino-2-methyl-5-phosphomethylpyrimidine + ATP => ADP + 2-Methyl-4-amino-5-hydroxymethylpyrimidine diphosphate in the cytosol. phosphomethylpyrimidine kinase (EC 2.7.4.7), encoded by EC042_2335.
- H2O + 2-Methyl-4-amino-5-hydroxymethylpyrimidine diphosphate => 4-Amino-2-methyl-5-phosphomethylpyrimidine + Phosphate + H+ in the cytosol. 2-Methyl-4-amino-5-hydroxymethylpyrimidine diphosphatase, encoded by EC042_0484 or EC042_1205.
- L-Aspartate + H+ => beta-Alanine + CO2 in the cytosol. aspartate 1-decarboxylase (EC 4.1.1.11, 4.1.1.15), encoded by EC042_0130.
- (R)-Pantoate + beta-Alanine + ATP => (R)-Pantothenate + Diphosphate + AMP + H+ in the cytosol. pantothenate synthase (EC 6.3.2.1), encoded by EC042_0134.
- (R)-Pantothenate + ATP => ADP + H+ + D-4'-Phosphopantothenate in the cytosol. pantothenate kinase (EC 2.7.1.33), encoded by EC042_4346.
- CTP + D-4'-Phosphopantothenate + L-Cysteine => N-((R)-4-Phosphopantothenoyl)-L-cysteine + CMP + Diphosphate + H+ in the cytosol. phosphopantothenate-cysteine ligase (EC 6.3.2.5), encoded by EC042_3945.
- N-((R)-4-Phosphopantothenoyl)-L-cysteine + H+ => CO2 + Pantetheine 4'-phosphate in the cytosol. phosphopantothenoylcysteine decarboxylase (EC 4.1.1.36), encoded by EC042_3945.
- ATP + Pantetheine 4'-phosphate + H+ => Dephospho-CoA + Diphosphate in the cytosol. pantetheine-phosphate adenylyltransferase (EC 2.7.7.3), encoded by EC042_3941.
- Dephospho-CoA + ATP => CoA + ADP + H+ in the cytosol. dephospho-CoA kinase (EC 2.7.1.24), encoded by EC042_0102.
- Dephospho-CoA + ATP => 2'-(5''-triphosphoribosyl)-3'-dephospho-CoA + Adenine in the cytosol. triphosphoribosyl-dephospho-CoA synthase (EC 2.4.2.52), encoded by EC042_0650.
- L-Aspartate + Ubiquinone-8 => Iminoaspartate + Ubiquinol-8 + H+ in the cytosol. L-aspartate oxidase, encoded by EC042_2778.
- Dihydroxyacetone phosphate + Iminoaspartate => Phosphate + 2 H2O + Quinolinate in the cytosol. quinolinate synthase (EC 2.5.1.72), encoded by EC042_0770.
- 5-Phospho-alpha-D-ribose 1-diphosphate + 2 H+ + Quinolinate => Nicotinate D-ribonucleotide + CO2 + Diphosphate in the cytosol. nicotinate-nucleotide diphosphorylase (carboxylating) (EC 2.4.2.19), encoded by EC042_0108.
- 5,6-Dimethylbenzimidazole + Nicotinate D-ribonucleotide => H+ + N1-(5-Phospho-alpha-D-ribosyl)-5,6-dimethylbenzimidazole + Nicotinate in the cytosol. Nicotinate-nucleotide dimethylbenzimidazole phosphoribosyltransferase (EC 2.4.2.21), encoded by EC042_2229.
- N1-(5-Phospho-alpha-D-ribosyl)-5,6-dimethylbenzimidazole + H2O => Phosphate + N1-(alpha-D-ribosyl)-5,6-dimethylbenzimidazole in the cytosol. alpha-ribazole 5-phosphate phosphatase (EC 3.1.3.73), encoded by EC042_0673.
- Adenosine-GDP-cobinamide + N1-(alpha-D-ribosyl)-5,6-dimethylbenzimidazole => Adenosylcobalamin + GMP + H+ in the cytosol. Adenosylcobalamin 5'-phosphate synthase (EC 2.7.8.26), encoded by EC042_2230.
- Cob(I)alamin + ATP + H+ <=> Adenosylcobalamin + Inorganic triphosphate in the cytosol. cob(I)alamin adenosyltransferase (EC 2.5.1.17), encoded by EC042_1395.
- Cobinamide + ATP + H+ <=> Adenosyl cobinamide + Inorganic triphosphate in the cytosol. Cobinamide adenyltransferase (EC 2.5.1.17), encoded by EC042_1395.
- Adenosyl cobinamide + ATP => ADP + Adenosyl cobinamide phosphate + H+ in the cytosol. Adenosyl cobinamide kinase (EC 2.7.1.156), encoded by EC042_2231.
- Adenosyl cobinamide phosphate + H+ + GTP => Adenosine-GDP-cobinamide + Diphosphate in the cytosol. Adenosyl cobinamide phosphate guanyltransferase (EC 2.7.7.62), encoded by EC042_2231.
- Adenosine-GDP-cobinamide + N1-(5-Phospho-alpha-D-ribosyl)-5,6-dimethylbenzimidazole => Adenosylcobalamin-phosphate + GMP + H+ in the cytosol. Adenosylcobalamin phosphate synthase, encoded by EC042_2230.
- Adenosylcobalamin-phosphate [cytosol] + H2O [periplasm] => Phosphate [periplasm] + Adenosylcobalamin [cytosol]. Adenosylcobalamin phosphate phosphatase, encoded by EC042_0673.
- 5-Phospho-alpha-D-ribose 1-diphosphate + ATP + H2O + Nicotinate => ADP + Nicotinate D-ribonucleotide + Phosphate + Diphosphate in the cytosol. nicotinic acid mononucleotide pyrophosphorylase (EC 6.3.4.21), encoded by EC042_1022.
- L-Aspartate + Menaquinone 8 => Menaquinol 8 + Iminoaspartate + H+ in the cytosol. L-aspartate oxidase, encoded by EC042_2778.
- Fumarate + L-Aspartate => Succinate + Iminoaspartate + H+ in the cytosol. L-aspartate oxidase (EC 1.5.99), encoded by EC042_2778.
- O2 + L-Aspartate => Iminoaspartate + Hydrogen peroxide + H+ in the cytosol. L-aspartate oxidase (EC 1.4.3.16), encoded by EC042_2778.
- chorismate => Pyruvate + 4-Hydroxybenzoate in the cytosol. Chorismate pyruvate lyase (EC 4.1.3.40), encoded by EC042_4408.
- H2O + GTP => cyclic pyranopterin monophosphate + Diphosphate in the cytosol. cyclic pyranopterin monophosphate synthase (EC 4.1.99.18), encoded by EC042_0864 and EC042_0867.
- D-Ribulose 5-phosphate => 3,4-dihydroxy-2-butanone 4-phosphate + H+ + Formate in the cytosol. 3,4-Dihydroxy-2-butanone-4-phosphate synthase (EC 4.1.99.12), encoded by EC042_3339.
- 4-(1-D-Ribitylamino)-5-aminouracil + 3,4-dihydroxy-2-butanone 4-phosphate => 6,7-Dimethyl-8-(1-D-ribityl)lumazine + Phosphate + 2 H2O in the cytosol. riboflavin synthase (EC 2.5.1.78, 2.5.1.9), encoded by EC042_1831.
- 2 6,7-Dimethyl-8-(1-D-ribityl)lumazine => Riboflavin + 4-(1-D-Ribitylamino)-5-aminouracil in the cytosol. riboflavin synthase (EC 2.5.1.9), encoded by EC042_0450.
- NADPH + Riboflavin + H+ => Reduced riboflavin + NADP+ in the cytosol. flavin reductase (EC 1.5.1.30, 1.5.1.41), encoded by EC042_4222 or (EC042_2958 and EC042_2959).
- Riboflavin + NADH + H+ => Reduced riboflavin + NAD+ in the cytosol. flavin reductase (NAD) (EC 1.5.1.36, 1.5.1.41), encoded by EC042_4222.
- Riboflavin + ATP => ADP + FMN + H+ in the cytosol. riboflavin kinase (EC 2.7.1.26), encoded by EC042_0027.
- ATP + FMN + H+ => FAD + Diphosphate in the cytosol. FMN adenylyltransferase (EC 2.7.7.2), encoded by EC042_0027.
- NADH + FMN + H+ => NAD+ + Reduced FMN in the cytosol. FMN reductase (EC 1.5.1.-, 1.5.1.36, 1.5.1.39), encoded by EC042_1028 or EC042_4222.
- FMN + NADPH + H+ => Reduced FMN + NADP+ in the cytosol. FMN reductase (EC 1.5.1.-, 1.5.1.38, 1.5.1.39), encoded by EC042_4222 or EC042_1028 or (EC042_2958 and EC042_2959).
- 2,3-dihydroxybenzoylserine + H2O => L-Serine + 2,3-Dihydroxybenzoate in the cytosol. 2,3-dihydroxybenzoylserine hydrolase, no gene assigned.
- NAD+ + 2,3-Dihydro-2,3-dihydroxybenzoate <=> NADH + 2,3-Dihydroxybenzoate + H+ in the cytosol. 2,3-dihydro-2,3-dihydroxybenzoate dehydrogenase (EC 1.3.1.28), encoded by EC042_0634.
- ATP + 2,3-Dihydroxybenzoate + H+ => (2,3-Dihydroxybenzoyl)adenylate + Diphosphate in the cytosol. 2,3-dihydroxybenzoate adenylate synthase (EC 2.7.7.58), encoded by EC042_0632.
- 3 (2,3-Dihydroxybenzoyl)adenylate + 3 L-seryl-AMP => 6 AMP + 9 H+ + Enterochelin in the cytosol. enterochelin synthase, encoded by EC042_0620.
- H+ + L-Serine + ATP <=> L-seryl-AMP + Diphosphate in the cytosol. (L-seryl)adenylate synthase, encoded by EC042_0624.
- 1-deoxy-D-xylulose + ATP => 1-deoxy-D-xylulose 5-phosphate + ADP + H+ in the cytosol. 1-Deoxy-D-xylulose kinase (EC 2.7.1), encoded by EC042_3870.
- NAD+ + D-Erythrose 4-phosphate + H2O <=> 2 H+ + NADH + 4-Phospho-D-erythronate in the cytosol. Erythrose 4-phosphate dehydrogenase (EC 1.2.1.72), encoded by EC042_3136 or EC042_1945.
- NAD+ + 4-Phospho-D-erythronate <=> H+ + 2-Oxo-3-hydroxy-4-phosphobutanoate + NADH in the cytosol. Erythronate 4-phosphate (4per) dehydrogenase (EC 1.1.1.290), encoded by EC042_2561.
- NADH + FAD + H+ => FADH2 + NAD+ in the cytosol. FAD reductase (EC 1.5.1.36, 1.5.1.37, 1.5.1.45), encoded by EC042_4222.
- FAD + NADPH + H+ => FADH2 + NADP+ in the cytosol. FAD reductase (EC 1.5.1.30, 1.5.1.45), encoded by EC042_2958 and EC042_2959.
- GDP + ATP => Guanosine 3',5'-bis(diphosphate) + AMP + H+ in the cytosol. GDP diphosphokinase (EC 2.7.6.5), encoded by EC042_2981 or EC042_3983.
- Guanosine 3',5'-bis(diphosphate) + H2O => GDP + Diphosphate in the cytosol. guanosine-3',5'-bis(diphosphate) 3'-diphosphatase (EC 3.1.7.2), encoded by EC042_3983.
- Reduced glutathione + H2O => Cys-Gly + L-Glutamate in the periplasm. glutathione hydralase (periplasmic) (EC 3.4.19, 3.4.19.13), encoded by EC042_3708.
- H2O + GTP => 2-Amino-4-hydroxy-6-(erythro-1,2,3-trihydroxypropyl)dihydropteridine triphosphate + Formate + H+ in the cytosol. GTP cyclohydrolase I (EC 3.5.4.16), encoded by EC042_2386.
- 2-Amino-4-hydroxy-6-(erythro-1,2,3-trihydroxypropyl)dihydropteridine triphosphate + H2O => 6-carboxy-5,6,7,8-tetrahydropterin + Acetaldehyde + Inorganic triphosphate + H+ in the cytosol. 6-carboxy-5,6,7,8-tetrahydropterin synthase (EC 4.1.2.50), encoded by EC042_2960.
- 6-carboxy-5,6,7,8-tetrahydropterin + H+ => Ammonium + 7-deaza-7-carboxyguanine in the cytosol. 7-deaza-7-carboxyguanine synthase (EC 4.3.99.3), no gene assigned.
- Ammonium + 7-deaza-7-carboxyguanine + ATP => ADP + 7-cyano-7-carbaguanine + Phosphate + H2O + H+ in the cytosol. 7-cyano-7-carbaguanine synthase (EC 6.3.4.20), encoded by EC042_0482.
- 7-cyano-7-carbaguanine + 2 NADPH + 3 H+ => 7-aminomethyl-7-deazaguanine + 2 NADP+ in the cytosol. 7-cyano-7-deazaguanine reductase (EC 1.7.1.13), encoded by EC042_2992.
- 2-Amino-4-hydroxy-6-(erythro-1,2,3-trihydroxypropyl)dihydropteridine triphosphate <=> dihydromonapterin-triphosphate in the cytosol. dihydroneopterin triphosphate 2'-epimerase (EC 5.1.99.), encoded by EC042_2544.
- 2-Amino-4-hydroxy-6-(erythro-1,2,3-trihydroxypropyl)dihydropteridine triphosphate + H2O => Dihydroneopterin monophosphate + Diphosphate + H+ in the cytosol. Dihydroneopterin triphosphate pyrophosphatase (EC 3.6.1.67), encoded by EC042_0100 or EC042_2032.
- Dihydroneopterin monophosphate + H2O => Dihydroneopterin + Phosphate in the cytosol. Dihydroneopterin monophosphate dephosphorylase (EC 3.6.1, 3.6.1.-), no gene assigned.
- Dihydroneopterin <=> Glycolaldehyde + 6-hydroxymethyl dihydropterin in the cytosol. dihydroneopterin aldolase reversible (EC 4.1.2.25), encoded by EC042_3352.
- 6-hydroxymethyl dihydropterin + ATP => 6-hydroxymethyl-dihydropterin pyrophosphate + AMP + H+ in the cytosol. 6-hydroxymethyl-dihydropterin pyrophosphokinase (EC 2.7.6.3), encoded by EC042_0142.
- Dihydroneopterin <=> Dihydromonapterin in the cytosol. Dihydroneopterin epimerase, encoded by EC042_3352.
- Dihydromonapterin + NADPH + H+ => NADP+ + Tetrahydromonapterin in the cytosol. Dihydromonapterin reductase, encoded by EC042_1774.
- 3 H2O + GTP => Formate + 2,5-Diamino-6-(ribosylamino)-4-(3H)-pyrimidinone 5'-phosphate + Diphosphate + 2 H+ in the cytosol. GTP cyclohydrolase II (25drapp) (EC 3.5.4.25), encoded by EC042_1402.
- H2O + 2,5-Diamino-6-(ribosylamino)-4-(3H)-pyrimidinone 5'-phosphate + H+ => 5-Amino-6-(5'-phosphoribosylamino)uracil + Ammonium in the cytosol. diaminohydroxyphosphoribosylaminopryrimidine deaminase (25drapp) (EC 3.5.4.26), encoded by EC042_0449.
- 5-Amino-6-(5'-phosphoribosylamino)uracil + NADPH + H+ => NADP+ + 5-Amino-6-(5'-phosphoribitylamino)uracil in the cytosol. 5-amino-6-(5-phosphoribosylamino)uracil reductase (EC 1.1.1.193), encoded by EC042_0449.
- H2O + 5-Amino-6-(5'-phosphoribitylamino)uracil => Phosphate + 4-(1-D-Ribitylamino)-5-aminouracil in the cytosol. pyrimidine phosphatase (EC 3.1.3.-, 3.1.3.104), no gene assigned.
- ATP + GTP => Guanosine 3'-diphosphate 5'-triphosphate + AMP + H+ in the cytosol. GTP diphosphokinase (EC 2.7.6.5), encoded by EC042_2981.
- Guanosine 3'-diphosphate 5'-triphosphate + H2O => Diphosphate + GTP in the cytosol. guanosine 3'-diphosphate 5'-triphosphate 3'-diphosphatase (EC 3.1.7.2), encoded by EC042_3983.
- Guanosine 3'-diphosphate 5'-triphosphate + H2O => Guanosine 3',5'-bis(diphosphate) + Phosphate + H+ in the cytosol. guanosine-5'-triphosphate,3'-diphosphate diphosphatase (EC 3.6.1.11, 3.6.1.40), encoded by EC042_4156.
- 4-Methyl-5-(2-hydroxyethyl)-thiazole + ATP => 4-Methyl-5-(2-phosphoethyl)-thiazole + ADP + H+ in the cytosol. hydroxyethylthiazole kinase (EC 2.7.1.50), encoded by EC042_2336.
- ATP + 4-Amino-5-hydroxymethyl-2-methylpyrimidine => 4-Amino-2-methyl-5-phosphomethylpyrimidine + ADP + H+ in the cytosol. hydroxymethylpyrimidine kinase (ATP) (EC 2.7.1.49), encoded by EC042_2335 or EC042_2627.
- chorismate <=> Isochorismate in the cytosol. isochorismate synthase (EC 5.4.4.2), encoded by EC042_2509.
- Isochorismate + H2O => Pyruvate + 2,3-Dihydro-2,3-dihydroxybenzoate in the cytosol. isochorismatase (EC 3.3.2.1), encoded by EC042_0633.
- chorismate => Isochorismate in the cytosol. Isochorismate Synthase, encoded by EC042_0631.
- Lipoate + ATP => lipoyl-AMP + Diphosphate in the cytosol. Lipoate-ATP adenylate transferase (EC 2.7.7.63, 6.3.1.20), encoded by EC042_4883.
- lipoyl-AMP => AMP + lipoate (protein bound) in the cytosol. Lipoyl-adenylate protein ligase, encoded by EC042_4883.
- H+ + Octanoyl-ACP (n-C8:0ACP) => acyl carrier protein + octanoate (protein bound) in the cytosol. Lipoyl(octanoyl) transferase, encoded by EC042_0665.
- S-Adenosyl-L-methionine + Malonyl-CoA => malonyl-CoA methyl ester + S-Adenosyl-L-homocysteine in the cytosol. Malonyl-CoA methyltransferase, encoded by EC042_0860.
- malonyl-CoA methyl ester + Malonyl-[acyl-carrier protein] + H+ => CoA + CO2 + 3-Oxo-glutaryl-[acyl-carrier protein] methyl ester in the cytosol. 3-Oxo-glutaryl-[ACP] methyl ester synthase, encoded by EC042_1161.
- 3-Oxo-glutaryl-[acyl-carrier protein] methyl ester + NADPH + H+ => 3-Hydroxyglutaryl-[acyl-carrier protein] methyl ester + NADP+ in the cytosol. 3-Oxo-glutaryl-[ACP] methyl ester reductase, encoded by EC042_1163.
- 3-Hydroxyglutaryl-[acyl-carrier protein] methyl ester => Enoylglutaryl-[acyl-carrier protein] methyl ester + H2O in the cytosol. 3-Oxo-glutaryl-[ACP] methyl ester dehydratase (EC 4.2.1.59), encoded by EC042_0178.
- NADPH + Enoylglutaryl-[acyl-carrier protein] methyl ester + H+ => Glutaryl-[acyl-carrier protein] methyl ester + NADP+ in the cytosol. Enoylglutaryl-[ACP] methyl ester reductase (EC 1.3.1.10), encoded by EC042_1414.
- Glutaryl-[acyl-carrier protein] methyl ester + Malonyl-[acyl-carrier protein] + H+ => acyl carrier protein + CO2 + 3-Oxo-pimeloyl-[acyl-carrier protein] methyl ester in the cytosol. 3-Oxo-pimeloyl-[ACP] methyl ester synthase, encoded by EC042_2564.
- NADPH + H+ + 3-Oxo-pimeloyl-[acyl-carrier protein] methyl ester => 3-Hydroxypimeloyl-[acyl-carrier protein] methyl ester + NADP+ in the cytosol. 3-Oxo-pimeloyl-[ACP] methyl ester reductase, encoded by EC042_1163.
- 3-Hydroxypimeloyl-[acyl-carrier protein] methyl ester => H2O + Enoylpimeloyl-[acyl-carrier protein] methyl ester in the cytosol. 3-Oxo-pimeloyl-[ACP] methyl ester dehydratase (EC 4.2.1.59), encoded by EC042_0178.
- Enoylpimeloyl-[acyl-carrier protein] methyl ester + NADPH + H+ => Pimeloyl-[acyl-carrier protein] methyl ester + NADP+ in the cytosol. Enoylpimeloyl-[ACP] methyl ester reductase (EC 1.3.1.10), encoded by EC042_1414.
- Pimeloyl-[acyl-carrier protein] methyl ester + H2O => Pimeloyl-[acyl-carrier protein] + Methanol in the cytosol. Pimeloyl-[ACP] methyl ester esterase (EC 3.1.1.85), encoded by EC042_3673.
- 3-Methyl-2-oxobutanoate + 5,10-Methylenetetrahydrofolate + H2O => 2-Dehydropantoate + 5,6,7,8-Tetrahydrofolate in the cytosol. 3-methyl-2-oxobutanoate hydroxymethyltransferase (EC 2.1.2.11), encoded by EC042_0135.
- 2-Dehydropantoate + NADPH + H+ => (R)-Pantoate + NADP+ in the cytosol. 2-dehydropantoate 2-reductase (EC 1.1.1.169), encoded by EC042_0463 or EC042_4152.
- NAD+ + H2O => NMN + AMP + 2 H+ in the cytosol. NAD diphosphatase (EC 3.6.1.22, 3.6.1.9), encoded by EC042_4363 or EC042_2620.
- NMN + ATP + H+ => NAD+ + Diphosphate in the cytosol. nicotinamide-nucleotide adenylyltransferase (EC 2.7.7.1, 2.7.7.18), encoded by EC042_4887 or EC042_0674.
- H2O + NMN => Nicotinate D-ribonucleotide + Ammonium in the cytosol. nicotinamide-nucleotide amidase (EC 3.5.1.42), no gene assigned.
- NMN + H2O => alpha-D-Ribose 5-phosphate + Nicotinamide + H+ in the cytosol. NMN nucleosidase (EC 3.2.2.14), no gene assigned.
- Nicotinamide + H2O => Ammonium + Nicotinate in the cytosol. nicotinamidase (EC 3.5.1.19), encoded by EC042_1934.
- NAD+ + ATP => ADP + NADP+ + H+ in the cytosol. NAD kinase (EC 2.7.1.23), encoded by EC042_2814.
- NAD+ + H2O => ADPribose + Nicotinamide + H+ in the cytosol. NAD nucleosidase (EC 3.2.2.5, 3.2.2.6, 3.5.1.-), no gene assigned.
- H2O + NADP+ => NAD+ + Phosphate in the cytosol. NADP phosphatase (EC 3.1.3.-, 3.1.3.1, 3.1.3.2), no gene assigned.
- Ammonium + Deamino-NAD+ + ATP => NAD+ + Diphosphate + AMP + H+ in the cytosol. NAD synthase (nh3) (EC 6.3.1.5, 6.3.5.1), encoded by EC042_1905.
- octanoate (n-C8:0) + ATP + H+ => octanoate (protein bound) + AMP + Diphosphate in the cytosol. Octanoate non-lipoylated apo domain ligase, encoded by EC042_4883.
- o-Succinylbenzoate + CoA + ATP => O-Succinylbenzoyl-CoA + AMP + Diphosphate in the cytosol. o-succinylbenzoate-CoA ligase (EC 6.2.1.26), encoded by EC042_2504.
- H+ + O-Succinylbenzoyl-CoA => H2O + 1,4-dihydroxy-2-napthoyl-CoA in the cytosol. 1,4-dihydroxy-2-napthoyl-CoA synthase, encoded by EC042_2506.
- H2O + 1,4-dihydroxy-2-napthoyl-CoA => 1,4-Dihydroxy-2-naphthoate + CoA + H+ in the cytosol. 1,4-dihydroxy-2-napthoyl-CoA thioesterase, encoded by EC042_0762.
- O-Succinylbenzoyl-CoA => 1,4-Dihydroxy-2-naphthoate + CoA in the cytosol. naphthoate synthase (EC 4.1.3.36), encoded by EC042_2506.
- ATP + Thiamin => Thiamin monophosphate + ADP + H+ in the cytosol. thiamine kinase (EC 2.7.1.89), encoded by EC042_1176.
- NADPH + L-Tyrosine + S-Adenosyl-L-methionine => 5'-Deoxyadenosine + H+ + L-Methionine + dehydroglycine + NADP+ + p-Cresol in the cytosol. tyrosine lyase (EC 4.1.99.19), encoded by EC042_4358.
- H+ + NADH + d-biotin d-sulfoxide => NAD+ + Biotin + H2O in the cytosol. Biotin sulfoxide reductase, encoded by EC042_3857.
- NMN + H2O => N-Ribosylnicotinamide + Phosphate in the extracellular space. nmn hydrolysis (EC 3.1.3.-, 3.1.3.5), encoded by EC042_2960.
- N-Ribosylnicotinamide + ATP => NMN + ADP + H+ in the cytosol. ribosylnicotinamide kinase (EC 2.7.1.22), encoded by EC042_4887.
- NADPH + d-biotin d-sulfoxide + H+ => Biotin + H2O + NADP+ in the cytosol. Biotin sulfoxide reductase (EC 1.-.-.-), encoded by EC042_3857.